CH (cumbof/muODE): 5-hydroxybenzimidazolyl adenosylcobamide biosynthesis from adenosylcobinamide-GDP
Organism: an organism or community that the file does not name
6 reactions and 2 genes.

1. Nicotinate-nucleotide:dimethylbenzimidazole phospho-D-ribosyltransferase, EC 2.4.2.21
   Nicotinate ribonucleotide + Dimethylbenzimidazole <=> H+ + Niacin + alpha-Ribazole 5'-phosphate  (cytosol)
   Genes: CP036523_1_2152

2. alpha-ribazole 5-phosphate phosphatase, EC 3.1.3.73
   H2O + alpha-Ribazole 5'-phosphate => Phosphate + alpha-Ribazole  (cytosol)

3. Adenosylcobalamin 5'-phosphate synthase, EC 2.7.8.26
   alpha-Ribazole + Adenosylcobinamide-GDP <=> H+ + GMP + Calomide  (cytosol)
   Genes: CP036523_1_2150

4. Nicotinate-nucleotide 5-hydroxybenzimidazole phosphoribosyltransferase, EC 2.4.2.21
   Nicotinate ribonucleotide + 5-hydroxybenzimidazole => H+ + Niacin + N1-(5-Phospho-alpha-D-ribosyl)-5-hydroxybenzimidazole  (cytosol)
   Genes: CP036523_1_2152

5. adenosylcobinamide-GDP ribazoletransferase, EC 2.7.8.26
   Adenosylcobinamide-GDP + N1-(5-Phospho-alpha-D-ribosyl)-5-hydroxybenzimidazole => H+ + GMP + Coalpha-[alpha-(5-hydroxybenzimidazolyl)]-Cobeta-adenosylcobamide 5'-phosphate  (cytosol)
   Genes: CP036523_1_2150

6. adenosylcobalamin/?-ribazole phosphatase, EC 3.1.3.73
   H2O + Coalpha-[alpha-(5-hydroxybenzimidazolyl)]-Cobeta-adenosylcobamide 5'-phosphate => Phosphate + Coalpha-[alpha-(5-hydroxybenzimidazolyl)]-Cobeta-adenosylcobamide  (cytosol)

Genes: CP036523_1_2152, CP036523_1_2150